blankName (saracardoso/Metabolic_Models): Transport reactions (part 18 of 22)
Organism: Homo sapiens
4034 reactions and 586 genes.

3210. Dst_Antigen (Mucin O-Glycan) Export
   disialyl-T antigen [Golgi apparatus] -> disialyl-T antigen [extracellular]
   Evidence: PMID 25901891

3211. De-Fuc Form of Pa6 (W/O Peptide Linkage) Transport, Lysosome to Extracellular
   de-Fuc form of PA6 (wo peptide linkage) [extracellular] -> de-Fuc form of PA6 (wo peptide linkage) [cytosol]
   Evidence: PMID 25901891 Closed in the default model.

3212. Stn_Antigen (Mucin O-Glycan) Export
   sialyl-Tn antigen [Golgi apparatus] -> sialyl-Tn antigen [extracellular]
   Evidence: PMID 25901891

3213. Transport of F1Alpha, Lysosomal, EC 6.2.1.2
   F1alpha [extracellular] <-> F1alpha [lysosome]

3214. Transport of F1Alpha, Golgi Apparatus
   F1alpha [extracellular] <-> F1alpha [Golgi apparatus]

3215. MAR08259
   F1alpha [Golgi apparatus] -> F1alpha [lysosome]
   MetaNetX MNXR99085 Closed in the default model.

3216. Transport of gncore  1, Golgi Apparatus
   glcnac-alpha-1,4-core 1 [Golgi apparatus] -> glcnac-alpha-1,4-core 1 [cytosol] Closed in the default model.

3217. Extracellular Transport of gncore  1
   glcnac-alpha-1,4-core 1 [cytosol] -> glcnac-alpha-1,4-core 1 [extracellular] Closed in the default model.

3218. Transport of 3-(4-Hydroxyphenyl)Lactate, Mitochondrial
   4-hydroxyphenyllactate [cytosol] + H+ [cytosol] -> H+ [mitochondria] + 4-hydroxyphenyllactate [mitochondria] Closed in the default model.

3219. Transport of 3-Hydroxy-Isobutyrate, Mitochondrial
   3-hydroxyisobutyrate [mitochondria] -> 3-hydroxyisobutyrate [cytosol]

3220. Transport of 3-Hydroxy-2-Methylpropanoate, Diffusion, EC 3.1.1.4
   3-hydroxyisobutyrate [cytosol] <-> 3-hydroxyisobutyrate [extracellular]

3221. Transport of 3-Hydroxypropionate, Mitochondrial
   hydracrylate [cytosol] <-> hydracrylate [mitochondria]

3222. Transport of N-Acetyl-L-Glutamate, Mitochondrial, EC 6.2.1.2
   N-acetyl-L-glutamate [cytosol] <-> N-acetyl-L-glutamate [mitochondria]

3223. Transport of L-Homoserine, Mitochondrial
   homoserine [mitochondria] -> homoserine [cytosol] Closed in the default model.

3224. Transport of Phosphatidyl Glycerol Phosphate, Mitochondrial, EC 6.2.1.2
   PGP-CL pool [mitochondria] <-> PGP-CL pool [cytosol]

3225. Transport of O-Methylhippurate, Extracellular
   O-methylhippurate [cytosol] <-> O-methylhippurate [extracellular]
   Evidence: PMID 4436409

3226. Transport of Prostaglandin E2, Mitochondrial
   prostaglandin E2 [mitochondria] -> prostaglandin E2 [cytosol]
   Rhea 50987, 50984 Closed in the default model.

3227. Transport of 5Alpha-Cholest-7-En-3Beta-Ol, Endoplasmatic Reticulum
   lathosterol [cytosol] -> lathosterol [endoplasmic reticulum] Closed in the default model.

3228. Transport of Phosphatidylglycerol, Endoplasmatic Reticulum
   PG-CL pool [mitochondria] <-> PG-CL pool [cytosol]

3229. Phosphatidylglycerol Transport, EC 3.1.3.18
   PG-CL pool [extracellular] <-> PG-CL pool [cytosol]
   Evidence: PMID 2164460, 6290284
   MetaNetX MNXR102544

3230. Phosphatidylglycerol Transport by ABCa3
   ATP [cytosol] + H2O [cytosol] + PG-CL pool [cytosol] -> ADP [cytosol] + H+ [cytosol] + Pi [cytosol] + PG-CL pool [extracellular]
   Genes: ABCA3

3231. Transport of Phosphorylase-Limit Dextrin
   glycogenin G4G4 [cytosol] <-> glycogenin G4G4 [extracellular]

3232. Transport of 3Alpha, 7Alpha-Dihydroxy-5Beta-Cholestanate, Active Transport
   3alpha,7alpha-dihydroxy-5beta-cholestanate [cytosol] + ATP [cytosol] + H2O [cytosol] -> ADP [cytosol] + H+ [cytosol] + Pi [cytosol] + 3alpha,7alpha-dihydroxy-5beta-cholestanate [extracellular]
   Genes: ABCB11 or ABCC3 or ABCC11
   Evidence: PMID 19498215 Closed in the default model.

3233. Transport of 3Alpha, 7Alpha-Dihydroxy-5Beta-Cholestanate, Sodium Symport
   3alpha,7alpha-dihydroxy-5beta-cholestanate [cytosol] + Na+ [cytosol] <-> Na+ [extracellular] + 3alpha,7alpha-dihydroxy-5beta-cholestanate [extracellular]
   Genes: SLC10A1
   Evidence: PMID 19498215

3234. Transport of 3Alpha, 7Alpha, 12Alpha-Trihydroxy-5Beta-Cholestanoate, Active Transport
   3alpha,7alpha,12alpha-trihydroxy-5beta-cholestanate [cytosol] + ATP [cytosol] + H2O [cytosol] -> ADP [cytosol] + H+ [cytosol] + Pi [cytosol] + 3alpha,7alpha,12alpha-trihydroxy-5beta-cholestanate [extracellular]
   Genes: ABCB11 or ABCC3 or ABCC11
   Evidence: PMID 19498215 Closed in the default model.

3235. Transport of 3Alpha, 7Alpha, 12Alpha-Trihydroxy-5Beta-Cholestanoate, Sodium Symport
   3alpha,7alpha,12alpha-trihydroxy-5beta-cholestanate [cytosol] + Na+ [cytosol] <-> Na+ [extracellular] + 3alpha,7alpha,12alpha-trihydroxy-5beta-cholestanate [extracellular]
   Genes: SLC10A1
   Evidence: PMID 19498215

3236. Transport of 5Beta-Cholestane-3Alpha, 7Alpha, 26-Triol, Active Transport
   5beta-cholestane-3alpha,7alpha,26-triol [cytosol] + ATP [cytosol] + H2O [cytosol] -> ADP [cytosol] + H+ [cytosol] + Pi [cytosol] + 5beta-cholestane-3alpha,7alpha,26-triol [extracellular]
   Genes: ABCB11 or ABCC3 or ABCC11
   Evidence: PMID 19498215 Closed in the default model.

3237. Transport of 5Beta-Cholestane-3Alpha, 7Alpha, 26-Triol, Sodium Symport
   5beta-cholestane-3alpha,7alpha,26-triol [cytosol] + Na+ [cytosol] -> Na+ [extracellular] + 5beta-cholestane-3alpha,7alpha,26-triol [extracellular]
   Genes: SLC10A1
   Evidence: PMID 19498215 Closed in the default model.

3238. Transport of 7-Ketolithocholate, Active Transport
   ATP [cytosol] + H2O [cytosol] + 7-Ketolithocholate [cytosol] -> ADP [cytosol] + H+ [cytosol] + Pi [cytosol] + 7-Ketolithocholate [extracellular]
   Genes: ABCB11 or ABCC3 or ABCC11
   Evidence: PMID 19498215 Closed in the default model.

3239. Transport of 7-Ketolithocholate, Sodium Symport
   Na+ [cytosol] + 7-Ketolithocholate [cytosol] <-> Na+ [extracellular] + 7-Ketolithocholate [extracellular]
   Genes: SLC10A1
   Evidence: PMID 19498215

3240. Transport of Glycylleucine by the Apical Pept1 Amino Acid Transporters
   H+ [extracellular] + Glycylleucine [extracellular] -> H+ [cytosol] + Glycylleucine [cytosol]
   Genes: SLC15A1
   Evidence: PMID 7858848, 14965252, 14977407, 10330047
   MetaNetX MNXR100350 Closed in the default model.

3241. Hydrolysis of Glycylleucine
   H2O + Glycylleucine -> glycine + leucine  (cytosol)
   Genes: DPEP1 or CNDP2
   Evidence: PMID 4074331, 964683
   MetaNetX MNXR100349 Closed in the default model.

3242. Transport of Phenylpyruvate via Proton Symport
   H+ [extracellular] + phenylpyruvate [extracellular] <-> H+ [cytosol] + phenylpyruvate [cytosol]
   Genes: SLC16A7 or SLC16A3 or SLC16A1
   Evidence: PMID 4418160

3243. Transport of Phenylpyruvate via Proton Symport, Mitochondrial
   H+ [mitochondria] + phenylpyruvate [mitochondria] <-> H+ [cytosol] + phenylpyruvate [cytosol]
   Genes: MPC1 and MPC2
   Evidence: PMID 22883228, 25748677

3244. Transport 3-Methoxy-4-Hydroxymandelate, Extracellular
   vanillylmandelate [cytosol] -> vanillylmandelate [extracellular]
   Evidence: PMID 15317907

3245. Transport of Glyoxylate, Extracellular
   glyoxalate [cytosol] -> glyoxalate [extracellular]
   Evidence: PMID 17055076, 23966945
   MetaNetX MNXR100306

3246. 2-Methylbutyrylglycine Transport, Mitochondrial
   2-methylbutyrylglycine [mitochondria] -> 2-methylbutyrylglycine [cytosol] Closed in the default model.

3247. 3-Methyl-Crotonyl-Glycine Transport, Mitochondrial
   3-methylcrotonoylglycine [mitochondria] -> 3-methylcrotonoylglycine [cytosol] Closed in the default model.

3248. Isovalerylglycine Transport, Mitochondrial
   isovalerylglycine [mitochondria] -> isovalerylglycine [cytosol]

3249. Transport of N-Acetyl-Tyrosine into Cytosol
   N-Acetyl-Tyrosine [mitochondria] -> N-Acetyl-Tyrosine [cytosol]
   Evidence: PMID 7705801, 2507878, 11005799 Closed in the default model.

3250. Secretion of N-Acetyl-Tyrosine
   N-Acetyl-Tyrosine [cytosol] -> N-Acetyl-Tyrosine [extracellular]
   Evidence: PMID 7705801, 2507878, 11005799 Closed in the default model.

3251. Transport of Succinylacetone
   Succinylacetone [cytosol] -> Succinylacetone [extracellular]

3252. Transport of Acetyl-Vanilalanine
   N-Acetylvanilalanine [mitochondria] -> N-Acetylvanilalanine [cytosol] Closed in the default model.

3253. Secretion of Acetyl-Vanilalanine
   N-Acetylvanilalanine [cytosol] -> N-Acetylvanilalanine [extracellular] Closed in the default model.

3254. Secretion of Vanil-Lactate
   Vanil-Lactate [cytosol] -> Vanil-Lactate [extracellular] Closed in the default model.

3255. Transport of 2-Hydroxy-3-Methyl-Valerate
   2-Hydroxy-3-Methyl-Valerate [cytosol] -> 2-Hydroxy-3-Methyl-Valerate [extracellular] Closed in the default model.

3256. Transport of 2-Hydroxy-Isovalerate
   2-Hydroxy-Isovalerate [cytosol] <-> 2-Hydroxy-Isovalerate [extracellular]

3257. Transport of 2-Methyl-3-Hydroxy-Butyrate, Mitochondrial
   2-Methyl-3-Hydroxy-Butyrate [mitochondria] -> 2-Methyl-3-Hydroxy-Butyrate [cytosol] Closed in the default model.

3258. Transport of 2-Methyl-3-Hydroxy-Butyrate, Extracellular
   2-Methyl-3-Hydroxy-Butyrate [cytosol] -> 2-Methyl-3-Hydroxy-Butyrate [extracellular] Closed in the default model.

3259. Transport of 2-Methyl-3-Oxo-Valerate, Mitochondrial
   2-Methyl-3-Oxo-Valerate [mitochondria] -> 2-Methyl-3-Oxo-Valerate [cytosol]

3260. Transport of 2-Methyl-3-Hydroxy-Valerate
   2-Methyl-3-Hydroxy-Valerate [cytosol] -> 2-Methyl-3-Hydroxy-Valerate [extracellular]

3261. Transport of 3-Hydroxy-3-Methyl-Glutarate
   3-Hydroxy-3-Methyl-Glutarate [cytosol] -> 3-Hydroxy-3-Methyl-Glutarate [extracellular]

3262. Transport of 3-Methyl-Glutaconate, Mitochondrial
   3-Methyl-Glutaconate [mitochondria] -> 3-Methyl-Glutaconate [cytosol] Closed in the default model.

3263. Transport of 3-Methyl-Glutaconate, Extracellular
   3-Methyl-Glutaconate [cytosol] -> 3-Methyl-Glutaconate [extracellular] Closed in the default model.

3264. Transport of 3-Methyl-Glutarate
   3-Methyl-Glutarate [cytosol] -> 3-Methyl-Glutarate [extracellular] Closed in the default model.

3265. Transport of Propionyl-Glycine, Mitochondrial
   Propionyl-Glycine [mitochondria] -> Propionyl-Glycine [cytosol] Closed in the default model.

3266. Transport of Propionyl-Glycine, Extracellular
   Propionyl-Glycine [cytosol] -> Propionyl-Glycine [extracellular] Closed in the default model.

3267. Transport of Mevalonate-Lactone
   Mevalonate-Lactone [cytosol] -> Mevalonate-Lactone [extracellular]
   Evidence: PMID 11522061 Closed in the default model.

3268. Transport of Tiglylglycine, Mitochondrial
   Tiglyl Glycine [mitochondria] -> Tiglyl Glycine [cytosol] Closed in the default model.

3269. Transport of Tiglylglycine, Extracellular
   Tiglyl Glycine [cytosol] -> Tiglyl Glycine [extracellular] Closed in the default model.

3270. Transport of 3-Hydroxy-Glutarate, Mitochondrial
   3-Hydroxy-Glutarate [mitochondria] -> 3-Hydroxy-Glutarate [cytosol]
   Evidence: PMID 16573641, 18348873, 16111821

3271. Transport of 3-Hydroxy-Glutarate, Extracellular
   3-Hydroxy-Glutarate [cytosol] -> 3-Hydroxy-Glutarate [extracellular]
   Evidence: PMID 16573641, 18348873, 16111821 Closed in the default model.

3272. Transport of Glutaconate, Mitochondrial
   Glutaconate [mitochondria] -> Glutaconate [cytosol]
   Evidence: PMID 15922108 Closed in the default model.

3273. Transport of Glutaconate, Extracellular
   Glutaconate [cytosol] -> Glutaconate [extracellular]
   Evidence: PMID 15922108 Closed in the default model.

3274. Transport of 3-Hydroxy-Isovalerate, Mitochondrial
   3-Hydroxyisovaleric Acid [mitochondria] -> 3-Hydroxyisovaleric Acid [cytosol]
   Evidence: PMID 4684367, 7116632 Closed in the default model.

3275. Transport of 3-Hydroxy-Isovalerate, Extracellular
   3-Hydroxyisovaleric Acid [cytosol] -> 3-Hydroxyisovaleric Acid [extracellular]
   Evidence: PMID 4684367, 7116632 Closed in the default model.

3276. Transport of 3-Hydroxy-Adipate, Peroxisomal
   3-Hydroxy-Adipate [peroxisome] -> 3-Hydroxy-Adipate [cytosol]
   Evidence: PMID 2739576

3277. Transport of 3-Hydroxy-Adipate, Extracellular
   3-Hydroxy-Adipate [cytosol] -> 3-Hydroxy-Adipate [extracellular]
   Evidence: PMID 2739576

3278. Transportof 3-Hydroxy-Sebacic Acid, Peroxisomal
   3-Hydroxy-Sebacic Acid [peroxisome] -> 3-Hydroxy-Sebacic Acid [cytosol]
   Evidence: PMID 8295400, 14708889, 1444166

3279. Transport of 3-Hydroxy-Sebacic Acid, Extracellular, EC 2.3.1.1
   3-Hydroxy-Sebacic Acid [cytosol] -> 3-Hydroxy-Sebacic Acid [extracellular]
   Evidence: PMID 8295400, 14708889, 1444166

3280. Transport of 3-Hydoxy-Suberic Acid, Peroxisomal
   3-Hydoxy-Suberic Acid [peroxisome] -> 3-Hydoxy-Suberic Acid [cytosol]
   Evidence: PMID 2001377

3281. Transport of 3-Hydoxy-Suberic Acid, Extracellular
   3-Hydoxy-Suberic Acid [cytosol] -> 3-Hydoxy-Suberic Acid [extracellular]
   Evidence: PMID 2001377

3282. Transport of 5-Hydroxy-Hexanoate, Extracellular, EC 2.6.1.2
   5-Hydroxyhexanoic Acid [cytosol] -> 5-Hydroxyhexanoic Acid [extracellular]
   Evidence: PMID 8371066 Closed in the default model.

3283. Transport of 7-Hydroxy-Octanoate, Extracellular
   7-Hydroxy-Octanoate [cytosol] -> 7-Hydroxy-Octanoate [extracellular]
   Evidence: PMID 8799296, 2094705 Closed in the default model.

3284. Transport of Ethylmalonic Acid
   Ethylmalonic Acid [cytosol] -> Ethylmalonic Acid [extracellular]
   Evidence: PMID 500826, 8283379, 22133302, 8725270 Closed in the default model.

3285. Transport of Hexanoyl-Glycine
   Hexanoyl-Glycine [cytosol] -> Hexanoyl-Glycine [extracellular]
   Evidence: PMID 500826, 8283379, 22133302, 8725270 Closed in the default model.

3286. Transport of Methyl-Succinate
   Methyl-Succinate [cytosol] -> Methyl-Succinate [extracellular]
   Evidence: PMID 8799296, 2094705 Closed in the default model.

3287. Transport of Suberyl-Glycine
   Suberyl-Glycine [cytosol] -> Suberyl-Glycine [extracellular]
   Evidence: PMID 2775902, 947635 Closed in the default model.

3288. Transport of 4-Hydroxy-Butyrate, Mitochondrial
   4-Hydroxy-Butyrate [mitochondria] -> 4-Hydroxy-Butyrate [cytosol]
   Evidence: PMID 9553943, 3126356

3289. Transport of 4-Hydroxy-Butyrate, Extracellular
   4-Hydroxy-Butyrate [cytosol] -> 4-Hydroxy-Butyrate [extracellular]
   Evidence: PMID 9553943, 3126356

3290. 1-Alkyl 2-Acylglycerol 3-Phosphocholine Transport, EC 3.6.3.44, 3.6.3.1
   1-alkyl-2-lysoglycerol-3-phosphocholine [cytosol] + ATP [cytosol] + H2O [cytosol] -> 1-alkyl-2-lysoglycerol-3-phosphocholine [extracellular] + ADP [cytosol] + H+ [cytosol] + Pi [cytosol]
   Genes: ABCB4 or ATP8B1 or ATP8B2 or ABCA1 or ATP10A
   Evidence: PMID 9070263, 11355874, 25947375 Closed in the default model.

3291. Transport of 1-Alkyl 2-Acteylglycerol 3-Phosphocholine, EC 3.6.3.44, 3.6.3.1
   2-acetyl-1-alkyl-sn-glycero-3-phosphocholine [cytosol] + ATP [cytosol] + H2O [cytosol] -> 2-acetyl-1-alkyl-sn-glycero-3-phosphocholine [extracellular] + ADP [cytosol] + H+ [cytosol] + Pi [cytosol]
   Genes: ABCB4 or ATP8B1 or ATP8B2 or ABCA1 or ATP10A
   Evidence: PMID 9070263, 11355874, 25947375 Closed in the default model.

3292. Transport of Sphingomyeline
   SM pool [cytosol] -> SM pool [extracellular] Closed in the default model.

3293. Extracellular Transport of Digalactosylceramidesulfate, Active Transport, EC 3.6.3.44
   ATP [cytosol] + digalactosylceramidesulfate [cytosol] + H2O [cytosol] -> ADP [cytosol] + digalactosylceramidesulfate [extracellular] + H+ [cytosol] + Pi [cytosol]
   Genes: ABCB1 or ABCC1

3294. Extracellular Transport of Sphingomyeline, Active Transport, EC 3.6.3.44
   ATP [cytosol] + H2O [cytosol] + SM pool [cytosol] -> ADP [cytosol] + H+ [cytosol] + Pi [cytosol] + SM pool [extracellular]
   Genes: ABCB1 or ABCC1

3295. Transport of 2-Hydroxy-Glutarate, Extracellular
   2-Hydroxy-Glutarate [cytosol] -> 2-Hydroxy-Glutarate [extracellular]
   Evidence: PMID 16573641 Closed in the default model.

3296. Transport of Glutarate, Extracellular
   Glutarate [cytosol] -> Glutarate [extracellular] Closed in the default model.

3297. Transport of 7Z, 10Z-Hexadecadienoic Acid into Cytosol
   7Z,10Z-Hexadecadienoic Acid [mitochondria] + H+ [inner mitochondria] -> H+ [mitochondria] + 7Z,10Z-Hexadecadienoic Acid [cytosol]
   Genes: UCP1
   Evidence: PMID 20388489, 18628202, 11446442, 10428973

3298. Transport of 7Z, 10Z-Hexadecadienoic Acid into Extracellular Space
   ATP [cytosol] + H2O [cytosol] + 7Z,10Z-Hexadecadienoic Acid [cytosol] -> ADP [cytosol] + H+ [cytosol] + Pi [cytosol] + 7Z,10Z-Hexadecadienoic Acid [extracellular]
   Evidence: PMID 24653705, 9831619, 5555776, 23104810

3299. Transport of 7, 10, 13-Hexadecatrienoic Acid into Cytosol
   (Z,Z,Z)-7,10,13-Hexadecatrienoic Acid [mitochondria] + H+ [inner mitochondria] -> H+ [mitochondria] + (Z,Z,Z)-7,10,13-Hexadecatrienoic Acid [cytosol]
   Genes: UCP1
   Evidence: PMID 20388489, 18628202, 11446442, 10428973

3300. Transport of 7, 10, 13-Hexadecatrienoic Acid into Extracellular Space
   ATP [cytosol] + H2O [cytosol] + (Z,Z,Z)-7,10,13-Hexadecatrienoic Acid [cytosol] -> ADP [cytosol] + H+ [cytosol] + Pi [cytosol] + (Z,Z,Z)-7,10,13-Hexadecatrienoic Acid [extracellular]
   Evidence: PMID 24653705, 9831619, 5555776, 23104810

3301. Transport of Trans-Delta-2-Heptadecanoic Acid, Mitochondrial
   Trans-Delta-2-Heptadecanoic Acid [mitochondria] + H+ [inner mitochondria] -> H+ [mitochondria] + Trans-Delta-2-Heptadecanoic Acid [cytosol]
   Genes: UCP1
   Evidence: PMID 20388489, 18628202, 11446442, 10428973

3302. Transport of Trans-Delta-2-Heptadecanoic Acid, Extracellular
   ATP [cytosol] + H2O [cytosol] + Trans-Delta-2-Heptadecanoic Acid [cytosol] -> ADP [cytosol] + H+ [cytosol] + Pi [cytosol] + Trans-Delta-2-Heptadecanoic Acid [extracellular]
   Evidence: PMID 24653705, 9831619, 5555776, 23104810

3303. Transport of Trans, Cis, Cis-2, 11, 14-Eicosatrienoic Acid
   ATP [cytosol] + H2O [cytosol] + Trans,Cis,Cis-2,11,14-Eicosatrienoic Acid [cytosol] -> ADP [cytosol] + H+ [cytosol] + Pi [cytosol] + Trans,Cis,Cis-2,11,14-Eicosatrienoic Acid [extracellular] Closed in the default model.

3304. Transport of 5, 8, 11, 14, 17-Eicosapentenoic Acid, Mitochondrial
   5,8,11,14,17-Eicosapentenoic Acid [mitochondria] + H+ [inner mitochondria] -> H+ [mitochondria] + 5,8,11,14,17-Eicosapentenoic Acid [cytosol]
   Genes: UCP1
   Evidence: PMID 20388489, 18628202, 11446442, 10428973

3305. Transport of 5, 8, 11, 14, 17-Eicosapentenoic Acid, Extracellular Space
   ATP [cytosol] + H2O [cytosol] + 5,8,11,14,17-Eicosapentenoic Acid [cytosol] -> ADP [cytosol] + H+ [cytosol] + Pi [cytosol] + 5,8,11,14,17-Eicosapentenoic Acid [extracellular]
   Evidence: PMID 24653705, 9831619, 5555776, 23104810

3306. Transport of Androst-4-Ene-3, 17-Dione, Extracellular
   4-androstene-3,17-dione [cytosol] + ATP [cytosol] + H2O [cytosol] -> ADP [cytosol] + H+ [cytosol] + Pi [cytosol] + 4-androstene-3,17-dione [extracellular]
   Genes: ABCB1
   Evidence: PMID 15290871

3307. Transport of 5Alpha-Androstane-3Alpha, 17Beta-Diol, Extracellular
   5alpha-androstane-3alpha,17beta-diol [cytosol] + ATP [cytosol] + H2O [cytosol] -> ADP [cytosol] + H+ [cytosol] + Pi [cytosol] + 5alpha-androstane-3alpha,17beta-diol [extracellular]
   Genes: ABCB1
   Evidence: PMID 15290871

3308. Transport of 2-Hydroxyestradiol-17Beta, Extracellular
   2-hydroxyestradiol-17beta [cytosol] + ATP [cytosol] + H2O [cytosol] -> ADP [cytosol] + H+ [cytosol] + Pi [cytosol] + 2-hydroxyestradiol-17beta [extracellular]
   Genes: ABCB1
   Evidence: PMID 15290871

3309. Transport of 2-Methoxyestrone, Extracellular
   2-methoxyestrone [cytosol] + ATP [cytosol] + H2O [cytosol] -> ADP [cytosol] + H+ [cytosol] + Pi [cytosol] + 2-methoxyestrone [extracellular]
   Genes: ABCB1
   Evidence: PMID 15290871

3310. Transport of 2-Methoxyestradiol-17Beta, Extracellular
   2-methoxyestradiol-17beta [cytosol] + ATP [cytosol] + H2O [cytosol] -> ADP [cytosol] + H+ [cytosol] + Pi [cytosol] + 2-methoxyestradiol-17beta [extracellular]
   Genes: ABCB1
   Evidence: PMID 15290871

3311. Transport of 21-Hydroxyallopregnanolone, Extracellular
   21-hydroxyallopregnanolone [cytosol] + ATP [cytosol] + H2O [cytosol] -> ADP [cytosol] + H+ [cytosol] + Pi [cytosol] + 21-hydroxyallopregnanolone [extracellular]
   Genes: ABCB1
   Evidence: PMID 15290871

3312. Transport of 11-Deoxycortisol, Extracellular
   11-deoxycortisol [cytosol] + ATP [cytosol] + H2O [cytosol] -> ADP [cytosol] + H+ [cytosol] + Pi [cytosol] + 11-deoxycortisol [extracellular]
   Genes: ABCB1
   Evidence: PMID 15290871

3313. Transport of 11-Deoxycorticosterone, Extracellular
   11-deoxycorticosterone [cytosol] + ATP [cytosol] + H2O [cytosol] -> ADP [cytosol] + H+ [cytosol] + Pi [cytosol] + 11-deoxycorticosterone [extracellular]
   Genes: ABCB1
   Evidence: PMID 15290871

3314. Transport of Pregnenolone, Extracellular
   ATP [cytosol] + H2O [cytosol] + pregnenolone [cytosol] -> ADP [cytosol] + H+ [cytosol] + Pi [cytosol] + pregnenolone [extracellular]
   Genes: ABCB1
   Evidence: PMID 15290871

3315. Transport of Allopregnanolone, Extracellular
   allopregnanolone [cytosol] + ATP [cytosol] + H2O [cytosol] -> ADP [cytosol] + H+ [cytosol] + Pi [cytosol] + allopregnanolone [extracellular]
   Genes: ABCB1
   Evidence: PMID 15290871

3316. Transport of 17Alpha-Hydroxyprogesterone, Extracellular
   17alpha-hydroxyprogesterone [cytosol] + ATP [cytosol] + H2O [cytosol] -> ADP [cytosol] + H+ [cytosol] + Pi [cytosol] + 17alpha-hydroxyprogesterone [extracellular]
   Genes: ABCB1
   Evidence: PMID 15290871

3317. Transport of 17Alpha-Hydroxypregnenolone, Extracellular
   17alpha-hydroxypregnenolone [cytosol] + ATP [cytosol] + H2O [cytosol] -> ADP [cytosol] + H+ [cytosol] + Pi [cytosol] + 17alpha-hydroxypregnenolone [extracellular]
   Genes: ABCB1
   Evidence: PMID 15290871

3318. Transport of 5Alpha-Pregnane-3, 20-Dione, Extracellular
   5alpha-pregnane-3,20-dione [cytosol] + ATP [cytosol] + H2O [cytosol] -> ADP [cytosol] + H+ [cytosol] + Pi [cytosol] + 5alpha-pregnane-3,20-dione [extracellular]
   Genes: ABCB1
   Evidence: PMID 15290871

3319. Transport of Pregnenolone Sulfate, Extracellular
   ATP [cytosol] + H2O [cytosol] + pregnenolone sulfate [cytosol] -> ADP [cytosol] + H+ [cytosol] + Pi [cytosol] + pregnenolone sulfate [extracellular]
   Genes: ABCB1
   Evidence: PMID 15290871

3320. Transport of 17Alpha-Hydroxypregnenolone Sulfate, Extracellular
   17alpha-hydroxypregnenolone sulfate [cytosol] + ATP [cytosol] + H2O [cytosol] -> ADP [cytosol] + H+ [cytosol] + Pi [cytosol] + 17alpha-hydroxypregnenolone sulfate [extracellular]
   Genes: ABCB1
   Evidence: PMID 15290871

3321. Transport (ATP-Dependent) into Extracellular Space, EC 3.6.3.44
   4-hydroxy-2-nonenal [cytosol] + ATP [cytosol] + H2O [cytosol] -> ADP [cytosol] + H+ [cytosol] + Pi [cytosol] + 4-hydroxy-2-nonenal [extracellular]
   Genes: ABCC1
   Evidence: PMID 17121932

3322. Transport by Glut-5 Transporter into Extracellular Space
   D-glucarate [extracellular] -> D-glucarate [cytosol]
   Genes: SLC2A5
   Evidence: PMID 23084044
   Rhea 28477, 28474 Closed in the default model.

3323. 2-Hydroxyphenylacetate Proton Symport, Cytosol, EC 3.6.3.44
   2-hydroxyphenylacetate [cytosol] + H+ [cytosol] <-> H+ [extracellular] + 2-hydroxyphenylacetate [extracellular]
   Genes: SLC16A1
   Evidence: PMID 15686408

3324. N (8)-Acetylspermidinium Transport, Cytosol
   N8-acetylspermidine [cytosol] <-> N8-acetylspermidine [extracellular]
   Genes: SLC22A1
   Evidence: PMID 23851697

3325. Facilitated Diffusion Through Uniport Oct2 into Extracellular Space
   N-methylsalsolinol [cytosol] -> N-methylsalsolinol [extracellular]
   Genes: SLC22A2
   Evidence: PMID 17460754 Closed in the default model.

3326. Transport by Pmat Transporter into Extracellular Space, EC 3.6.3.44
   H+ [cytosol] + N-methylsalsolinol [cytosol] <-> H+ [extracellular] + N-methylsalsolinol [extracellular]
   Genes: SLC29A4
   Evidence: PMID 26376205

3327. Facilitated Diffusion Through Uniport Oct2 into Extracellular Space, EC 3.6.3.44
   salsolinol [cytosol] <-> salsolinol [extracellular]
   Genes: SLC22A2
   Evidence: PMID 17460754

3328. Transport by Monocarboxylate Transporter-2 into Extracellular Space
   H+ [extracellular] + 2-oxobutyrate [extracellular] <-> 2-oxobutyrate [cytosol] + H+ [cytosol]
   Genes: SLC16A7
   Evidence: PMID 9786900, 17502341

3329. MAR05348
   2-oxobutyrate [cytosol] + H+ [cytosol] -> 2-oxobutyrate [mitochondria] + H+ [mitochondria]
   Genes: SLC16A8 or SLC16A6 or SLC16A7 or SLC16A3 or SLC16A1 or SLC16A4 or SLC16A5
   Evidence: PMID 12107270, 12739169, 12829793, 17245649, 18375207, 8476015, 8557697, 9786900
   MetaNetX MNXR94813

3330. MAR05349
   2-oxobutyrate [mitochondria] + H+ [inner mitochondria] -> 2-oxobutyrate [cytosol] + H+ [mitochondria]
   Genes: SLC16A8 or SLC16A6 or SLC16A7 or SLC16A3 or SLC16A1 or SLC16A4 or SLC16A5
   Evidence: PMID 17603022, 6240978, 7876265
   MetaNetX MNXR105472 Closed in the default model.

3331. Transport by ABCg2 into Extracellular Space, EC 3.6.3.44
   ATP [cytosol] + H2O [cytosol] + protoporphyrin [cytosol] -> ADP [cytosol] + H+ [cytosol] + Pi [cytosol] + protoporphyrin [extracellular]
   Genes: ABCG2
   Evidence: PMID 20705604

3332. Tyraminium Proton Symport, Cytosol, EC 3.6.3.44
   H+ [cytosol] + tyramine [cytosol] <-> H+ [extracellular] + tyramine [extracellular]
   Genes: SLC29A4
   Evidence: PMID 16099839

3333. Tryptaminium Transport, Cytosol
   H+ [cytosol] + tryptamine [cytosol] <-> H+ [extracellular] + tryptamine [extracellular]
   Genes: SLC29A4
   Evidence: PMID 16099839, 22396231

3334. Transport in via Sodium Symport into Extracellular Space
   Na+ [extracellular] + selenomethionine [extracellular] -> Na+ [cytosol] + selenomethionine [cytosol]
   Genes: (CLTRN and SLC6A19) or (ACE2 and SLC6A19) or SLC38A1 or SLC38A2 or SLC22A5 or SLC6A14
   Evidence: PMID 2723818 Closed in the default model.

3335. Assumed Passive Diffusion into Extracellular Space
   selenomethionine [extracellular] <-> selenomethionine [cytosol]

3336. Transport (ATP-Dependent) into Extracellular Space
   5(S)-HEPE [cytosol] + ATP [cytosol] + H2O [cytosol] -> ADP [cytosol] + H+ [cytosol] + Pi [cytosol] + 5(S)-HEPE [extracellular]
   Genes: ABCC1 or ABCC4
   Evidence: PMID 18353444, 23945567

3337. Transport (ATP-Dependent) into Extracellular Space, EC 3.6.3.44
   5,15-DiHETE [cytosol] + ATP [cytosol] + H2O [cytosol] -> ADP [cytosol] + H+ [cytosol] + Pi [cytosol] + 5,15-DiHETE [extracellular]
   Genes: ABCC1 or ABCC4
   Evidence: PMID 18353444, 23945567

3338. Transport (ATP-Dependent) into Extracellular Space
   15-deoxy-prostaglandin J2 [cytosol] + ATP [cytosol] + H2O [cytosol] -> ADP [cytosol] + H+ [cytosol] + Pi [cytosol] + 15-deoxy-prostaglandin J2 [extracellular]
   Genes: ABCC1 or ABCC4
   Evidence: PMID 12835412, 18353444

3339. Transport (ATP-Dependent) into Extracellular Space, EC 3.6.3.44
   11-dehydro-thromboxane B2 [cytosol] + ATP [cytosol] + H2O [cytosol] -> ADP [cytosol] + H+ [cytosol] + Pi [cytosol] + 11-dehydro-thromboxane B2 [extracellular]
   Genes: ABCC1 or ABCC4
   Evidence: PMID 12835412, 18353444

3340. Transport by Ent1/Ent2 into Extracellular Space
   quinonoid dihydrobiopterin [extracellular] <-> quinonoid dihydrobiopterin [cytosol]
   Genes: SLC29A1 or SLC29A2
   Evidence: PMID 20956085

3341. Export Mediated by ATP Binding Cassette (ABC) Transporters, EC 3.6.3.44
   ATP [cytosol] + H2O [cytosol] + sphingosine-1-phosphate [cytosol] -> ADP [cytosol] + H+ [cytosol] + Pi [cytosol] + sphingosine-1-phosphate [extracellular]
   Genes: ABCC1 or ABCA1

3342. Tyraminium Transport, Cytosol, EC 3.6.3.44
   tyramine [cytosol] -> tyramine [extracellular]
   Genes: SLC22A2 or SLC22A3 or SLC22A1
   Evidence: PMID 16722235 Closed in the default model.

3343. Facilitated Diffusion Through Uniport Octs Transporters into Extracellular Space
   1,3-diaminopropane [cytosol] <-> 1,3-diaminopropane [extracellular]
   Genes: SLC22A2 or SLC22A3 or SLC22A1
   Evidence: PMID 23458604, 21128598

3344. (3, 4-Dihydroxyphenyl)Acetate (Dopac) Transport, Cytosol
   3,4-dihydroxyphenylacetate [cytosol] <-> 3,4-dihydroxyphenylacetate [extracellular]
   Genes: SLC22A8 or SLC22A6
   Evidence: PMID 14737013

3345. 3, 4-Dihydroxymandelate Transport, Cytosol
   3,4-dihydroxymandelate [cytosol] <-> 3,4-dihydroxymandelate [extracellular]
   Genes: SLC22A8 or SLC22A6
   Evidence: PMID 14737013

3346. 5-Methoxytryptophol Transport, Cytosol
   5-methoxytryptophol [cytosol] <-> 5-methoxytryptophol [extracellular]
   Genes: SLC22A8 or SLC22A6
   Evidence: PMID 14737013

3347. Transport of Isobutyrylglycine into Cytosol
   isobutyrylglycine [mitochondria] -> isobutyrylglycine [cytosol]
   Evidence: PMID 20836999 Closed in the default model.

3348. Transport of Isobutyrylglycine into Extracellular Space, EC 3.1.2.2
   isobutyrylglycine [cytosol] -> isobutyrylglycine [extracellular]
   Evidence: PMID 20836999 Closed in the default model.

3349. Transport of N-Acetyl-L-Cysteine into Cytosol
   N-acetyl-L-cysteine [mitochondria] <-> N-acetyl-L-cysteine [cytosol]

3350. Transport of N-Acetyl-L-Cysteine into Extracellular Space
   N-acetyl-L-cysteine [cytosol] <-> N-acetyl-L-cysteine [extracellular]

3351. Transport of Trans-4-Coumarate, Mitochondrial
   4-coumarate [mitochondria] -> 4-coumarate [cytosol] Closed in the default model.

3352. Transport of 4-Hydroxybenzoate, Extracellular Space
   4-hydroxybenzoate [cytosol] -> 4-hydroxybenzoate [extracellular]

3353. Transport of Succinic Semialdehyde, Mitochondrial
   succinate semialdehyde [mitochondria] -> succinate semialdehyde [cytosol] Closed in the default model.

3354. Transport of Succinic Semialdehyde, Extracellular Space, EC 3.1.2.2
   succinate semialdehyde [cytosol] -> succinate semialdehyde [extracellular] Closed in the default model.

3355. Transport of 15(R)-HEPE, Endoplasmatic Reticulum, Active Transport
   15(R)-HEPE [endoplasmic reticulum] + ATP [endoplasmic reticulum] + H2O [endoplasmic reticulum] -> 15(R)-HEPE [cytosol] + ADP [endoplasmic reticulum] + H+ [endoplasmic reticulum] + Pi [endoplasmic reticulum]
   Evidence: PMID 24653705, 9831619, 5555776, 23104810 Closed in the default model.

3356. Transport of 15(R)-HEPE, Extracellular Space, Active Transport, EC 3.1.2.2
   15(R)-HEPE [cytosol] + ATP [cytosol] + H2O [cytosol] -> ADP [cytosol] + H+ [cytosol] + Pi [cytosol] + 15(R)-HEPE [extracellular]
   Evidence: PMID 24653705, 9831619, 5555776, 23104810

3357. Transport of Succinic Semialdehyde, Mitochondrial
   ecgonine-methyl ester [endoplasmic reticulum] -> ecgonine-methyl ester [cytosol] Closed in the default model.

3358. Transport of Succinic Semialdehyde, Extracellular Space
   ecgonine-methyl ester [cytosol] <-> ecgonine-methyl ester [extracellular]

3359. Transport of 12 Hydroxy Arachidonic Acid, Endoplasmatic Reticulum, Active Transport
   12-hydroxy-arachidonate [endoplasmic reticulum] + ATP [endoplasmic reticulum] + H2O [endoplasmic reticulum] -> ADP [endoplasmic reticulum] + H+ [endoplasmic reticulum] + Pi [endoplasmic reticulum] + 12-hydroxy-arachidonate [cytosol]
   Evidence: PMID 9831619, 5555776, 23104810

3360. Transport of 12 Hydroxy Arachidonic Acid, Extracellular Space, Active Transport
   ATP [cytosol] + H2O [cytosol] + 12-hydroxy-arachidonate [cytosol] -> ADP [cytosol] + H+ [cytosol] + Pi [cytosol] + 12-hydroxy-arachidonate [extracellular]
   Evidence: PMID 9831619, 5555776, 23104810

3361. Transport of 18 Hydroxy Arachidonic Acid, Endoplasmatic Reticulum, Active Transport
   18-hydroxy-arachidonate [endoplasmic reticulum] + ATP [endoplasmic reticulum] + H2O [endoplasmic reticulum] -> ADP [endoplasmic reticulum] + H+ [endoplasmic reticulum] + Pi [endoplasmic reticulum] + 18-hydroxy-arachidonate [cytosol]
   Evidence: PMID 9831619, 5555776, 23104810

3362. Transport of 18 Hydroxy Arachidonic Acid, Extracellular Space, Active Transport
   ATP [cytosol] + H2O [cytosol] + 18-hydroxy-arachidonate [cytosol] -> ADP [cytosol] + H+ [cytosol] + Pi [cytosol] + 18-hydroxy-arachidonate [extracellular]
   Evidence: PMID 9831619, 5555776, 23104810

3363. Transport of Squalene, Endoplasmatic Reticulum, within Chylomicron
   squalene [endoplasmic reticulum] -> squalene [cytosol]
   Evidence: PMID 10998465
   MetaNetX MNXR104530 Closed in the default model.

3364. Transport of Squalene, Extracellular Space, within Chylomicron
   squalene [cytosol] -> squalene [extracellular]
   Evidence: PMID 10998465

3365. Transport of 5-Guanidino-2-Oxopentanoic Acid, Peroxisomal
   5-guanidino-2-oxopentanoate [peroxisome] <-> 5-guanidino-2-oxopentanoate [cytosol]

3366. Transport of 5-Guanidino-2-Oxopentanoic Acid, Extracellular
   5-guanidino-2-oxopentanoate [cytosol] <-> 5-guanidino-2-oxopentanoate [extracellular]

3367. Transport of 3Beta-Hydroxyandrost-5-En-17-One
   ATP [cytosol] + dehydroepiandrosterone [cytosol] + H2O [cytosol] -> ADP [cytosol] + H+ [cytosol] + Pi [cytosol] + dehydroepiandrosterone [extracellular]
   Evidence: PMID 15448171

3368. Transport of 16Alpha-Hydroxydehydroepiandrosterone, Endoplasmatic Reticulum
   16alpha-hydroxydehydroepiandrosterone [endoplasmic reticulum] + ATP [cytosol] + H2O [cytosol] -> ADP [cytosol] + H+ [cytosol] + Pi [cytosol] + 16alpha-hydroxydehydroepiandrosterone [cytosol]
   Evidence: PMID 15290871

3369. Transport of 16Alpha-Hydroxydehydroepiandrosterone, Extracellular
   ATP [cytosol] + H2O [cytosol] + 16alpha-hydroxydehydroepiandrosterone [cytosol] -> ADP [cytosol] + H+ [cytosol] + Pi [cytosol] + 16alpha-hydroxydehydroepiandrosterone [extracellular]
   Genes: ABCB1
   Evidence: PMID 15290871

3370. Transport of 5Alpha-Androstane-3, 17-Dione, Endoplasmatic Reticulum
   5alpha-androstane-3,17-dione [endoplasmic reticulum] + ATP [cytosol] + H2O [cytosol] -> 5alpha-androstane-3,17-dione [cytosol] + ADP [cytosol] + H+ [cytosol] + Pi [cytosol]
   Evidence: PMID 15290871

3371. Transport of 5Alpha-Androstane-3, 17-Dione, Extracellular
   5alpha-androstane-3,17-dione [cytosol] + ATP [cytosol] + H2O [cytosol] -> ADP [cytosol] + H+ [cytosol] + Pi [cytosol] + 5alpha-androstane-3,17-dione [extracellular]
   Genes: ABCB1
   Evidence: PMID 15290871

3372. Transport of Estrone, Extracellular
   ATP [cytosol] + estrone [cytosol] + H2O [cytosol] -> ADP [cytosol] + H+ [cytosol] + Pi [cytosol] + estrone [extracellular]
   Evidence: PMID 15290871, 11105986

3373. Transport of 2-Hydroxyestrone, Extracellular
   2-hydroxyestrone [cytosol] + ATP [cytosol] + H2O [cytosol] -> ADP [cytosol] + H+ [cytosol] + Pi [cytosol] + 2-hydroxyestrone [extracellular]
   Evidence: PMID 15290871, 11105986

3374. Transport of Cholesterol-Ester-Palm, Endoplasmatic Reticulum, within Lipoproteins
   cholesterol-ester-palm [endoplasmic reticulum] -> cholesterol-ester-palm [cytosol]
   Evidence: PMID 10998465 Closed in the default model.

3375. Transport of Cholesterol-Ester-Palm, Extracellular Space, within Lipoproteins
   cholesterol-ester-palm [cytosol] -> cholesterol-ester-palm [extracellular]
   Evidence: PMID 10998465 Closed in the default model.

3376. Transport of (24S)-24-Hydroxycholesterol, Endoplasmatic Reticulum, within Lipoproteins
   24-hydroxycholesterol [endoplasmic reticulum] -> 24-hydroxycholesterol [cytosol]
   Evidence: PMID 10998465 Closed in the default model.

3377. Transport of (24S)-24-Hydroxycholesterol, Extracellular Space, within Lipoproteins
   24-hydroxycholesterol [cytosol] -> 24-hydroxycholesterol [extracellular]
   Evidence: PMID 10998465

3378. Transport of 25-Hydroxycholesterol, Endoplasmatic Reticulum, within Lipoproteins
   25-hydroxycholesterol [endoplasmic reticulum] -> 25-hydroxycholesterol [cytosol]
   Evidence: PMID 10998465

3379. Transport of 25-Hydroxycholesterol, Extracellular Space, within Lipoproteins
   25-hydroxycholesterol [cytosol] -> 25-hydroxycholesterol [extracellular]
   Evidence: PMID 10998465

3380. Transport of Desmosterol, Endoplasmatic Reticulum, within Lipoproteins
   desmosterol [endoplasmic reticulum] -> desmosterol [cytosol]
   Evidence: PMID 10998465 Closed in the default model.

3381. Transport of Desmosterol, Extracellular Space, within Lipoproteins
   desmosterol [cytosol] -> desmosterol [extracellular]
   Evidence: PMID 10998465

3382. Transport of 3-Iodo-L-Tyrosine
   3-iodo-L-tyrosine [cytosol] + Na+ [extracellular] <-> Na+ [cytosol] + 3-iodo-L-tyrosine [extracellular]

3383. Transport of 3, 5-Diiodo-L-Tyrosine
   3,5-diiodo-L-tyrosine [cytosol] + Na+ [extracellular] <-> Na+ [cytosol] + 3,5-diiodo-L-tyrosine [extracellular]

3384. Transport of 13-Cis-Retinoate
   13-cis-retinoate [cytosol] <-> 13-cis-retinoate [extracellular]

3385. Transport of 9-Cis-Retinoate
   9-cis-retinoate [cytosol] <-> 9-cis-retinoate [extracellular]

3386. 2, 5-Dihydroxybenzoate Diffusion, Cytosol
   2,5-dihydroxybenzoate [cytosol] <-> 2,5-dihydroxybenzoate [extracellular]

3387. Formyl-N-Acetyl-5-Methoxykynurenamine Diffusion, Cytosol
   formyl-N-acetyl-5-methoxykynurenamine [cytosol] <-> formyl-N-acetyl-5-methoxykynurenamine [extracellular]

3388. Peroxynitrite Diffusion, Cytosol
   peroxynitrite [cytosol] <-> peroxynitrite [extracellular]
   Evidence: PMID 19267456

3389. Transport of HomocysteineThiolactone
   homocysteine-thiolactone [cytosol] <-> homocysteine-thiolactone [extracellular]
   Evidence: PMID 22406444